One subsystem of AGORA2 Gracilibacter sp BRH c7a, a genome-scale metabolic model of Gracilibacter sp BRH c7a, version 2.01: 14 reactions and 14 genes.
Reactions are grouped by the subsystem they have in other AGORA2 strains.

reaction | equation | compartment | EC | gene rule | PMID
3-deoxy-D-arabino-heptulosonate 7-phosphate synthetase | D-Erythrose 4-phosphate + H2O + Phosphoenolpyruvate -> 2-Dehydro-3-deoxy-D-arabino-heptonate 7-phosphate + phosphate | cytoplasm | 4.1.2.15 | unknown gene and Gracilibacter_sp_BRH_c7a.RAST.CDS.832 and Gracilibacter_sp_BRH_c7a.RAST.CDS.996 | -
3-dehydroquinate synthase | 2-Dehydro-3-deoxy-D-arabino-heptonate 7-phosphate -> 3-Dehydroquinate + phosphate | cytoplasm | 4.2.3.4 | Gracilibacter_sp_BRH_c7a.RAST.CDS.3678 | -
3-dehydroquinate dehydratase, irreversible | 3-Dehydroquinate -> 3-Dehydroshikimate + H2O | cytoplasm | 4.2.1.10 | Gracilibacter_sp_BRH_c7a.RAST.CDS.3635 | -
shikimate dehydrogenase | 3-Dehydroshikimate + H+ + NADPH <-> NADP+ + Shikimate | cytoplasm | 1.1.1.25 | Gracilibacter_sp_BRH_c7a.RAST.CDS.3675 | -
shikimate kinase | ATP + Shikimate -> ADP + H+ + Shikimate 5-phosphate | cytoplasm | 2.7.1.71 | Gracilibacter_sp_BRH_c7a.RAST.CDS.3677 | -
3-phosphoshikimate 1-carboxyvinyltransferase | Phosphoenolpyruvate + Shikimate 5-phosphate <-> 5-O-(1-Carboxyvinyl)-3-phosphoshikimate + phosphate | cytoplasm | 2.5.1.19 | Gracilibacter_sp_BRH_c7a.RAST.CDS.830 | -
chorismate synthase | 5-O-(1-Carboxyvinyl)-3-phosphoshikimate -> chorismate + phosphate | cytoplasm | 4.2.3.5 | Gracilibacter_sp_BRH_c7a.RAST.CDS.829 | -
chorismate mutase | chorismate -> Prephenate | cytoplasm | 5.4.99.5 | - | -
L-arogenate:2-oxoglutarate aminotransferase | L-Arogenate + Oxaloacetate <-> L-aspartate + Prephenate | cytoplasm | 2.6.1.57 | Gracilibacter_sp_BRH_c7a.RAST.CDS.1109 | -
prephenate dehydratase | H+ + Prephenate -> CO2 + H2O + keto-phenylpyruvate | cytoplasm | 4.2.1.51 | Gracilibacter_sp_BRH_c7a.RAST.CDS.828 | -
Phenylalanine Transaminase | 2-Oxoglutarate + L-phenylalanine <-> L-glutamate + keto-phenylpyruvate | cytoplasm | 2.6.1.1, 2.6.1.42, 2.6.1.5, 2.6.1.57, 2.6.1.58, 2.6.1.9 | Gracilibacter_sp_BRH_c7a.RAST.CDS.1109 or (unknown gene and Gracilibacter_sp_BRH_c7a.RAST.CDS.3869) | -
2-oxopent-4-enoate hydratase | H2O + 2-Oxopent-4-enoate -> 4-Hydroxy-2-oxopentanoate | cytoplasm | 4.2.1.80 | Gracilibacter_sp_BRH_c7a.RAST.CDS.965 | -
4-hydroxy-2-oxopentanoate aldolase | 4-Hydroxy-2-oxopentanoate -> Acetaldehyde + Pyruvate | cytoplasm | 4.1.3.39 | Gracilibacter_sp_BRH_c7a.RAST.CDS.967 | -
L-Phenylalanine Carboxy-Lyase | H+ + L-phenylalanine -> CO2 + 2-phenylethanamine | cytoplasm | 4.1.1.28, 4.1.1.53 | Gracilibacter_sp_BRH_c7a.RAST.CDS.599 | -

Subsystem: Phenylalanine metabolism